Transport, periplasmatic in Shigella sonnei Ss046 (part 3 of 6)
Subsystem of AGORA2 Shigella sonnei Ss046, a genome-scale metabolic model of Shigella sonnei Ss046, version 2.01. It holds 1110 reactions.

- Co2+ [extracellular space] <=> Co2+ [periplasm]. Co2+ diffusion extracellular to periplasm, no gene assigned.
- Co2+ [cytosol] <=> Co2+ [periplasm]. cobalt transport in/out via permease (no H+), periplasmatic, no gene assigned.
- L-Carnitine [extracellular space] <=> L-Carnitine [periplasm]. L-Carnitine diffusion extracellular to periplasm, no gene assigned.
- L-Carnitine [periplasm] + gamma-butyrobetaine [cytosol] <=> L-Carnitine [cytosol] + gamma-butyrobetaine [periplasm]. Carnitine/butyrobetaine antiporter, periplasmatic, no gene assigned.
- gamma-butyrobetaine [extracellular space] <=> gamma-butyrobetaine [periplasm]. gamma-butyrobetaine diffusion extracellular to periplasm, no gene assigned.
- cerivastatin-M1 [cytosol] => cerivastatin-M1 [periplasm]. beta-glucuronidase reaction product export cerivastatin-M1, periplasmatic, no gene assigned.
- cerivastatin-M1 [extracellular space] <=> cerivastatin-M1 [periplasm]. cerivastatin-M1 diffusion extracellular to periplasm, no gene assigned.
- cerivastatin-M23 [cytosol] => cerivastatin-M23 [periplasm]. beta-glucuronidase reaction product export cerivastatin-M23, periplasmatic, no gene assigned.
- cerivastatin-M23 [extracellular space] <=> cerivastatin-M23 [periplasm]. cerivastatin-M23 diffusion extracellular to periplasm, no gene assigned.
- crotonobetaine [extracellular space] <=> crotonobetaine [periplasm]. crotonobetaine diffusion extracellular to periplasm, no gene assigned.
- crotonobetaine [cytosol] => crotonobetaine [periplasm]. Crotonobetaine transport, periplasmatic, no gene assigned.
- Cu2+ [extracellular space] <=> Cu2+ [periplasm]. Cu2+ diffusion extracellular to periplasm, no gene assigned.
- ATP [cytosol] + Cu2+ [periplasm] + H2O [cytosol] => ADP [cytosol] + Cu2+ [cytosol] + H+ [cytosol] + phosphate [cytosol]. Copper transport via ABC system, periplasmatic, no gene assigned.
- ATP [cytosol] + Cu2+ [cytosol] + H2O [cytosol] => ADP [cytosol] + Cu2+ [periplasm] + H+ [cytosol] + phosphate [cytosol]. Copper export via ATPase, periplasmatic, no gene assigned.
- cerivastatin-M1-glucuronide [extracellular space] <=> cerivastatin-M1-glucuronide [periplasm]. cerivastatin-M1-glucuronide diffusion extracellular to periplasm, no gene assigned.
- cerivastatin-M1-glucuronide [periplasm] + H+ [periplasm] => cerivastatin-M1-glucuronide [cytosol] + H+ [cytosol]. Glucuronate transport in via proton symport cerivastatin-M1-glucuronide, periplasmatic, no gene assigned.
- cerivastatin-M23-glucuronide [extracellular space] <=> cerivastatin-M23-glucuronide [periplasm]. cerivastatin-M23-glucuronide diffusion extracellular to periplasm, no gene assigned.
- cerivastatin-M23-glucuronide [periplasm] + H+ [periplasm] => cerivastatin-M23-glucuronide [cytosol] + H+ [cytosol]. Glucuronate transport in via proton symport cerivastatin-M23-glucuronide, periplasmatic, no gene assigned.
- L-cysteine [extracellular space] <=> L-cysteine [periplasm]. L-cysteine diffusion extracellular to periplasm, no gene assigned.
- L-cysteine [periplasm] + H+ [periplasm] <=> L-cysteine [cytosol] + H+ [cytosol]. L-cysteine reversible transport via proton symport, periplasmatic, no gene assigned.
- Cytidine [extracellular space] <=> Cytidine [periplasm]. Cytidine diffusion extracellular to periplasm, no gene assigned.
- Cytidine [periplasm] + H+ [periplasm] => Cytidine [cytosol] + H+ [cytosol]. cytidine transport in via proton symport, periplasmatic, no gene assigned.
- Cytidine [periplasm] + Sodium [periplasm] => Cytidine [cytosol] + Sodium [cytosol]. Cytidine Transport in via Sodium Symport, periplasmatic, no gene assigned.
- Clonazepam [extracellular space] <=> Clonazepam [periplasm]. Clonazepam diffusion extracellular to periplasm, no gene assigned.
- Deaminated Amiodarone Glucuronide (M14) [extracellular space] <=> Deaminated Amiodarone Glucuronide (M14) [periplasm]. Deaminated Amiodarone Glucuronide (M14) diffusion extracellular to periplasm, no gene assigned.
- Deaminated Amiodarone Glucuronide (M14) [periplasm] + H+ [periplasm] => Deaminated Amiodarone Glucuronide (M14) [cytosol] + H+ [cytosol]. Glucuronate transport in via proton symport Deaminated Amiodarone Glucuronide (M14), periplasmatic, no gene assigned.
- Deaminated Amiodarone (M5) [cytosol] => Deaminated Amiodarone (M5) [periplasm]. beta-glucuronidase reaction product export Deaminated Amiodarone (M5), periplasmatic, no gene assigned.
- Deaminated Amiodarone (M5) [extracellular space] <=> Deaminated Amiodarone (M5) [periplasm]. Deaminated Amiodarone (M5) diffusion extracellular to periplasm, no gene assigned.
- 2-deoxyadenosine [extracellular space] <=> 2-deoxyadenosine [periplasm]. 2-deoxyadenosine diffusion extracellular to periplasm, no gene assigned.
- 2-deoxyadenosine [periplasm] + H+ [periplasm] <=> 2-deoxyadenosine [cytosol] + H+ [cytosol]. deoxyadenosine transport in via proton symport reversible, periplasmatic, no gene assigned.
- Diclofenac Acyl Glucuronide [extracellular space] <=> Diclofenac Acyl Glucuronide [periplasm]. Diclofenac Acyl Glucuronide diffusion extracellular to periplasm, no gene assigned.
- Diclofenac Acyl Glucuronide [periplasm] + H+ [periplasm] => Diclofenac Acyl Glucuronide [cytosol] + H+ [cytosol]. Glucuronate transport in via proton symport Diclofenac Acyl Glucuronide, periplasmatic, no gene assigned.
- Diclofenac [cytosol] => Diclofenac [periplasm]. beta-glucuronidase reaction product export Diclofenac, periplasmatic, no gene assigned.
- Diclofenac [extracellular space] <=> Diclofenac [periplasm]. Diclofenac diffusion extracellular to periplasm, no gene assigned.
- Deoxycytidine [extracellular space] <=> Deoxycytidine [periplasm]. Deoxycytidine diffusion extracellular to periplasm, no gene assigned.
- Deoxycytidine [periplasm] + H+ [periplasm] <=> Deoxycytidine [cytosol] + H+ [cytosol]. deoxycytidine transport in via proton symport reversible, periplasmatic, no gene assigned.
- Di-N-Desethylamiodarone Glucuronide Conjugate (DDEA_Glc) [extracellular space] <=> Di-N-Desethylamiodarone Glucuronide Conjugate (DDEA_Glc) [periplasm]. Di-N-Desethylamiodarone Glucuronide Conjugate (DDEA_Glc)  diffusion extracellular to periplasm, no gene assigned.
- Di-N-Desethylamiodarone Glucuronide Conjugate (DDEA_Glc) [periplasm] + H+ [periplasm] => Di-N-Desethylamiodarone Glucuronide Conjugate (DDEA_Glc) [cytosol] + H+ [cytosol]. Glucuronate transport in via proton symport Di-N-Desethylamiodarone Glucuronide Conjugate (DDEA_Glc), periplasmatic, no gene assigned.
- Di-N-Desethylamiodarone (DDEA) [cytosol] => Di-N-Desethylamiodarone (DDEA) [periplasm]. beta-glucuronidase reaction product export Di-N-Desethylamiodarone (DDEA), periplasmatic, no gene assigned.
- Di-N-Desethylamiodarone (DDEA) [extracellular space] <=> Di-N-Desethylamiodarone (DDEA) [periplasm]. Di-N-Desethylamiodarone (DDEA)  diffusion extracellular to periplasm, no gene assigned.
- Desmethylastemozole Glucuronide [extracellular space] <=> Desmethylastemozole Glucuronide [periplasm]. Desmethylastemozole Glucuronide diffusion extracellular to periplasm, no gene assigned.
- Desmethylastemozole Glucuronide [periplasm] + H+ [periplasm] => Desmethylastemozole Glucuronide [cytosol] + H+ [cytosol]. Glucuronate transport in via proton symport Desmethylastemozole Glucuronide, periplasmatic, no gene assigned.
- Desmethylastemizole [cytosol] => Desmethylastemizole [periplasm]. beta-glucuronidase reaction product export Desmethylastemizole, periplasmatic, no gene assigned.
- Desmethylastemizole [extracellular space] <=> Desmethylastemizole [periplasm]. Desmethylastemizole diffusion extracellular to periplasm, no gene assigned.
- Gemcitabine [extracellular space] <=> Gemcitabine [periplasm]. Gemcitabine diffusion extracellular to periplasm, no gene assigned.
- Gemcitabine + H2O + H+ => 2,2-Difluorodeoxyuridine + Ammonium in the periplasm. Cytidine Deaminase (Gemcitabine), periplasmatic, no gene assigned.
- 2,2-Difluorodeoxyuridine [extracellular space] <=> 2,2-Difluorodeoxyuridine [periplasm]. 2,2-Difluorodeoxyuridine diffusion extracellular to periplasm, no gene assigned.
- Deoxyguanosine [extracellular space] <=> Deoxyguanosine [periplasm]. Deoxyguanosine diffusion extracellular to periplasm, no gene assigned.
- Deoxyguanosine [periplasm] + H+ [periplasm] => Deoxyguanosine [cytosol] + H+ [cytosol]. deoxyguanosine transport in via proton symport, periplasmatic, no gene assigned.
- 2,3-dihydroxicinnamic acid [extracellular space] <=> 2,3-dihydroxicinnamic acid [periplasm]. 2,3-dihydroxicinnamic acid diffusion extracellular to periplasm, no gene assigned.
- 2,3-dihydroxicinnamic acid [periplasm] + H+ [periplasm] <=> 2,3-dihydroxicinnamic acid [cytosol] + H+ [cytosol]. 2,3-dihydroxicinnamic acid transport in via proton symport reversible, periplasmatic, no gene assigned.
- 3-(2,3-Dihydroxyphenyl)propanoate [extracellular space] <=> 3-(2,3-Dihydroxyphenyl)propanoate [periplasm]. 3-(2,3-Dihydroxyphenyl)propanoate diffusion extracellular to periplasm, no gene assigned.
- 3-(2,3-Dihydroxyphenyl)propanoate [periplasm] + H+ [periplasm] <=> 3-(2,3-Dihydroxyphenyl)propanoate [cytosol] + H+ [cytosol]. 3-(2,3-Dihydroxyphenyl)propanoate transport in via proton symport reversible, periplasmatic, no gene assigned.
- Digoxin 16-Glucuronide [extracellular space] <=> Digoxin 16-Glucuronide [periplasm]. Digoxin 16-Glucuronide diffusion extracellular to periplasm, no gene assigned.
- Digoxin 16-Glucuronide [periplasm] + H+ [periplasm] => Digoxin 16-Glucuronide [cytosol] + H+ [cytosol]. Glucuronate transport in via proton symport Digoxin 16-Glucuronide, periplasmatic, no gene assigned.
- Digoxin [cytosol] => Digoxin [periplasm]. beta-glucuronidase reaction product export Digoxin, periplasmatic, no gene assigned.
- Digoxin [extracellular space] <=> Digoxin [periplasm]. Digoxin diffusion extracellular to periplasm, no gene assigned.
- Deoxyinosine [extracellular space] <=> Deoxyinosine [periplasm]. Deoxyinosine diffusion extracellular to periplasm, no gene assigned.
- Deoxyinosine [periplasm] + H+ [periplasm] => Deoxyinosine [cytosol] + H+ [cytosol]. deoxyinosine transport in via proton symport, periplasmatic, no gene assigned.
- Deleobuvir Glucuronide [extracellular space] <=> Deleobuvir Glucuronide [periplasm]. Deleobuvir Glucuronide diffusion extracellular to periplasm, no gene assigned.
- Deleobuvir Glucuronide [periplasm] + H+ [periplasm] => Deleobuvir Glucuronide [cytosol] + H+ [cytosol]. Glucuronate transport in via proton symport Deleobuvir Glucuronide, periplasmatic, no gene assigned.
- Deleobuvir [cytosol] => Deleobuvir [periplasm]. beta-glucuronidase reaction product export Deleobuvir, periplasmatic, no gene assigned.
- Deleobuvir [extracellular space] <=> Deleobuvir [periplasm]. Deleobuvir diffusion extracellular to periplasm, no gene assigned.
- Dimethyl sulfoxide [extracellular space] <=> Dimethyl sulfoxide [periplasm]. Dimethyl sulfoxide diffusion extracellular to periplasm, no gene assigned.
- Dimethyl sulfide [extracellular space] <=> Dimethyl sulfide [periplasm]. Dimethyl sulfide diffusion extracellular to periplasm, no gene assigned.
- 5-O-Desmethyl Donepezil [cytosol] => 5-O-Desmethyl Donepezil [periplasm]. beta-glucuronidase reaction product export 5-O-Desmethyl Donepezil, periplasmatic, no gene assigned.
- 5-O-Desmethyl Donepezil [extracellular space] <=> 5-O-Desmethyl Donepezil [periplasm]. 5-O-Desmethyl Donepezil diffusion extracellular to periplasm, no gene assigned.
- 6-O-Desmethyldonepezil [cytosol] => 6-O-Desmethyldonepezil [periplasm]. beta-glucuronidase reaction product export 6-O-Desmethyldonepezil, periplasmatic, no gene assigned.
- 6-O-Desmethyldonepezil [extracellular space] <=> 6-O-Desmethyldonepezil [periplasm]. 6-O-Desmethyldonepezil diffusion extracellular to periplasm, no gene assigned.
- Donepezil Metabolite M11 [extracellular space] <=> Donepezil Metabolite M11 [periplasm]. Donepezil Metabolite M11 diffusion extracellular to periplasm, no gene assigned.
- Donepezil Metabolite M11 [periplasm] + H+ [periplasm] => Donepezil Metabolite M11 [cytosol] + H+ [cytosol]. Glucuronate transport in via proton symport Donepezil Metabolite M11, periplasmatic, no gene assigned.
- Donepezil Metabolite M12 [extracellular space] <=> Donepezil Metabolite M12 [periplasm]. Donepezil Metabolite M12 diffusion extracellular to periplasm, no gene assigned.
- Donepezil Metabolite M12 [periplasm] + H+ [periplasm] => Donepezil Metabolite M12 [cytosol] + H+ [cytosol]. Glucuronate transport in via proton symport Donepezil Metabolite M12, periplasmatic, no gene assigned.
- Donepezil Metabolite M13 [extracellular space] <=> Donepezil Metabolite M13 [periplasm]. Donepezil Metabolite M13 diffusion extracellular to periplasm, no gene assigned.
- Donepezil Metabolite M13 [periplasm] + H+ [periplasm] => Donepezil Metabolite M13 [cytosol] + H+ [cytosol]. Glucuronate transport in via proton symport Donepezil Metabolite M13, periplasmatic, no gene assigned.
- Donepezil Metabolite M14 [extracellular space] <=> Donepezil Metabolite M14 [periplasm]. Donepezil Metabolite M14 diffusion extracellular to periplasm, no gene assigned.
- Donepezil Metabolite M14 [periplasm] + H+ [periplasm] => Donepezil Metabolite M14 [cytosol] + H+ [cytosol]. Glucuronate transport in via proton symport Donepezil Metabolite M14, periplasmatic, no gene assigned.
- Donepezil Metabolite M9 [cytosol] => Donepezil Metabolite M9 [periplasm]. beta-glucuronidase reaction product export Donepezil Metabolite M9, periplasmatic, no gene assigned.
- Donepezil Metabolite M9 [extracellular space] <=> Donepezil Metabolite M9 [periplasm]. Donepezil Metabolite M9 diffusion extracellular to periplasm, no gene assigned.
- Etravarine Dihydroxylated Glucuronide [extracellular space] <=> Etravarine Dihydroxylated Glucuronide [periplasm]. Etravarine Dihydroxylated Glucuronide diffusion extracellular to periplasm, no gene assigned.
- Etravarine Dihydroxylated Glucuronide [periplasm] + H+ [periplasm] => Etravarine Dihydroxylated Glucuronide [cytosol] + H+ [cytosol]. Glucuronate transport in via proton symport Etravarine Dihydroxylated Glucuronide, periplasmatic, no gene assigned.
- Etravarine Dihydroxylated (M4, M5, M6) [cytosol] => Etravarine Dihydroxylated (M4, M5, M6) [periplasm]. beta-glucuronidase reaction product export Etravarine Dihydroxylated (M4  M5  M6), periplasmatic, no gene assigned.
- Etravarine Dihydroxylated (M4, M5, M6) [extracellular space] <=> Etravarine Dihydroxylated (M4, M5, M6) [periplasm]. Etravarine Dihydroxylated (M4, M5, M6) diffusion extracellular to periplasm, no gene assigned.
- Dihydroxyvoriconazole Glucuronide [extracellular space] <=> Dihydroxyvoriconazole Glucuronide [periplasm]. Dihydroxyvoriconazole Glucuronide diffusion extracellular to periplasm, no gene assigned.
- Dihydroxyvoriconazole Glucuronide [periplasm] + H+ [periplasm] => Dihydroxyvoriconazole Glucuronide [cytosol] + H+ [cytosol]. Glucuronate transport in via proton symport Dihydroxyvoriconazole Glucuronide, periplasmatic, no gene assigned.
- Dihydroxyvoriconazole [cytosol] => Dihydroxyvoriconazole [periplasm]. beta-glucuronidase reaction product export Dihydroxyvoriconazole, periplasmatic, no gene assigned.
- Dihydroxyvoriconazole [extracellular space] <=> Dihydroxyvoriconazole [periplasm]. Dihydroxyvoriconazole diffusion extracellular to periplasm, no gene assigned.
- Dopamine [cytosol] + H+ [cytosol] => Dopamine [periplasm] + H+ [periplasm]. Dopamine transport out via proton symport, periplasmatic, no gene assigned.
- 2-deoxy-D-ribose [extracellular space] <=> 2-deoxy-D-ribose [periplasm]. 2-deoxy-D-ribose diffusion extracellular to periplasm, no gene assigned.
- ATP [cytosol] + 2-deoxy-D-ribose [periplasm] + H2O [cytosol] => ADP [cytosol] + 2-deoxy-D-ribose [cytosol] + H+ [cytosol] + phosphate [cytosol]. Deoxyribose transport via ABC system, periplasmatic, no gene assigned.
- Deoxyuridine [extracellular space] <=> Deoxyuridine [periplasm]. Deoxyuridine diffusion extracellular to periplasm, no gene assigned.
- Deoxyuridine [periplasm] + H+ [periplasm] => Deoxyuridine [cytosol] + H+ [cytosol]. deoxyuridine transport in via proton symport, periplasmatic, no gene assigned.
- Dextrorphan O-Glucuronide [extracellular space] <=> Dextrorphan O-Glucuronide [periplasm]. Dextrorphan O-Glucuronide diffusion extracellular to periplasm, no gene assigned.
- Dextrorphan O-Glucuronide [periplasm] + H+ [periplasm] => Dextrorphan O-Glucuronide [cytosol] + H+ [cytosol]. Glucuronate transport in via proton symport Dextrorphan O-Glucuronide, periplasmatic, no gene assigned.
- Dextrorphan [cytosol] => Dextrorphan [periplasm]. beta-glucuronidase reaction product export Dextrorphan, periplasmatic, no gene assigned.
- Dextrorphan [extracellular space] <=> Dextrorphan [periplasm]. Dextrorphan diffusion extracellular to periplasm, no gene assigned.
- Efavirenz Glucuronide [extracellular space] <=> Efavirenz Glucuronide [periplasm]. Efavirenz Glucuronide diffusion extracellular to periplasm, no gene assigned.
- Efavirenz Glucuronide [periplasm] + H+ [periplasm] => Efavirenz Glucuronide [cytosol] + H+ [cytosol]. Glucuronate transport in via proton symport Efavirenz Glucuronide, periplasmatic, no gene assigned.
- Efavirenz [cytosol] => Efavirenz [periplasm]. beta-glucuronidase reaction product export Efavirenz, periplasmatic, no gene assigned.
- Efavirenz [extracellular space] <=> Efavirenz [periplasm]. Efavirenz diffusion extracellular to periplasm, no gene assigned.
- Eltrombopag Glucuronide (M2) [extracellular space] <=> Eltrombopag Glucuronide (M2) [periplasm]. Eltrombopag Glucuronide (M2) diffusion extracellular to periplasm, no gene assigned.
- Eltrombopag Glucuronide (M2) [periplasm] + H+ [periplasm] => Eltrombopag Glucuronide (M2) [cytosol] + H+ [cytosol]. Glucuronate transport in via proton symport Eltrombopag Glucuronide (M2), periplasmatic, no gene assigned.
- Eltrombopag M3 (Glucuronide Conjugate) [extracellular space] <=> Eltrombopag M3 (Glucuronide Conjugate) [periplasm]. Eltrombopag M3 (Glucuronide Conjugate) diffusion extracellular to periplasm, no gene assigned.
- Eltrombopag M3 (Glucuronide Conjugate) [periplasm] + H+ [periplasm] => Eltrombopag M3 (Glucuronide Conjugate) [cytosol] + H+ [cytosol]. Glucuronate transport in via proton symport Eltrombopag M3 (Glucuronide Conjugate), periplasmatic, no gene assigned.
- Eltrombopag M4 (Glucuronide Conjugate) [extracellular space] <=> Eltrombopag M4 (Glucuronide Conjugate) [periplasm]. Eltrombopag M4 (Glucuronide Conjugate) diffusion extracellular to periplasm, no gene assigned.
- Eltrombopag M4 (Glucuronide Conjugate) [periplasm] + H+ [periplasm] => Eltrombopag M4 (Glucuronide Conjugate) [cytosol] + H+ [cytosol]. Glucuronate transport in via proton symport Eltrombopag M4 (Glucuronide Conjugate), periplasmatic, no gene assigned.
- Eltrombopag [cytosol] => Eltrombopag [periplasm]. beta-glucuronidase reaction product export Eltrombopag, periplasmatic, no gene assigned.
- Eltrombopag [extracellular space] <=> Eltrombopag [periplasm]. Eltrombopag diffusion extracellular to periplasm, no gene assigned.
- 17beta-estradiol 3-glucosiduronic acid [extracellular space] <=> 17beta-estradiol 3-glucosiduronic acid [periplasm]. 17beta-estradiol 3-glucosiduronic acid diffusion extracellular to periplasm, no gene assigned.
- 17beta-estradiol 3-glucosiduronic acid [periplasm] + H+ [periplasm] => 17beta-estradiol 3-glucosiduronic acid [cytosol] + H+ [cytosol]. Glucuronate transport in via proton symport estradiol-17-glucuronide, periplasmatic, no gene assigned.
- Estradiol c [cytosol] => Estradiol c [periplasm]. beta-glucuronidase reaction product export estradiol, periplasmatic, no gene assigned.
- Estradiol c [extracellular space] <=> Estradiol c [periplasm]. estradiol diffusion extracellular to periplasm, no gene assigned.
- 16-Glucuronide-estriol [extracellular space] <=> 16-Glucuronide-estriol [periplasm]. 16-Glucuronide-estriol diffusion extracellular to periplasm, no gene assigned.
- 16-Glucuronide-estriol [periplasm] + H+ [periplasm] => 16-Glucuronide-estriol [cytosol] + H+ [cytosol]. Glucuronate transport in via proton symport estriol-16-glucuronide, periplasmatic, no gene assigned.
- Estriol c [cytosol] => Estriol c [periplasm]. beta-glucuronidase reaction product export estriol, periplasmatic, no gene assigned.
- Estriol c [extracellular space] <=> Estriol c [periplasm]. estriol diffusion extracellular to periplasm, no gene assigned.
- estrone 3-glucosiduronic acid [extracellular space] <=> estrone 3-glucosiduronic acid [periplasm]. estrone 3-glucosiduronic acid diffusion extracellular to periplasm, no gene assigned.
- estrone 3-glucosiduronic acid [periplasm] + H+ [periplasm] => estrone 3-glucosiduronic acid [cytosol] + H+ [cytosol]. Glucuronate transport in via proton symport Estrone-3-glucuronide, periplasmatic, no gene assigned.
- Estrone cytosol [extracellular space] <=> Estrone cytosol [periplasm]. estrone diffusion extracellular to periplasm, no gene assigned.
- Estrone cytosol [cytosol] => Estrone cytosol [periplasm]. beta-glucuronidase reaction product export estrone, periplasmatic, no gene assigned.
- Ethanolamine [extracellular space] <=> Ethanolamine [periplasm]. etha[c] diffusion extracellular to periplasm, no gene assigned.
- Ethanolamine [periplasm] + H+ [periplasm] => Ethanolamine [cytosol] + H+ [cytosol]. Ethanolamine transport in via proton symport, periplasmatic, no gene assigned.
- ethanesulfonate [extracellular space] <=> ethanesulfonate [periplasm]. ethanesulfonate diffusion extracellular to periplasm, no gene assigned.
- ATP [cytosol] + ethanesulfonate [periplasm] + H2O [cytosol] => ADP [cytosol] + ethanesulfonate [cytosol] + H+ [cytosol] + phosphate [cytosol]. ethanesulfonate transport via ABC system, periplasmatic, no gene assigned.
- Ethanol [extracellular space] <=> Ethanol [periplasm]. ethanol diffusion extracellular to periplasm, no gene assigned.
- Ethanol [periplasm] + H+ [periplasm] <=> Ethanol [cytosol] + H+ [cytosol]. ethanol reversible transport via proton symport, periplasmatic, no gene assigned.
- Ezetimibe Glucuronide [extracellular space] <=> Ezetimibe Glucuronide [periplasm]. Ezetimibe Glucuronide diffusion extracellular to periplasm, no gene assigned.
- Ezetimibe Glucuronide [periplasm] + H+ [periplasm] => Ezetimibe Glucuronide [cytosol] + H+ [cytosol]. Glucuronate transport in via proton symport Ezetimibe Glucuronide, periplasmatic, no gene assigned.
- Ezetimibe [cytosol] => Ezetimibe [periplasm]. beta-glucuronidase reaction product export Ezetimibe, periplasmatic, no gene assigned.
- Ezetimibe [extracellular space] <=> Ezetimibe [periplasm]. Ezetimibe diffusion extracellular to periplasm, no gene assigned.
- 5-Fluorocytosine [extracellular space] <=> 5-Fluorocytosine [periplasm]. 5-Fluorocytosine diffusion extracellular to periplasm, no gene assigned.
- Fe2+ [extracellular space] <=> Fe2+ [periplasm]. Fe2+ diffusion extracellular to periplasm, no gene assigned.
- ATP [cytosol] + Fe2+ [periplasm] + H2O [cytosol] => ADP [cytosol] + Fe2+ [cytosol] + H+ [cytosol] + phosphate [cytosol]. iron (II) transport via ABC system, periplasmatic, no gene assigned.
- Fe3+ [extracellular space] <=> Fe3+ [periplasm]. Fe3+ diffusion extracellular to periplasm, no gene assigned.
- ATP [cytosol] + Fe3+ [periplasm] + H2O [cytosol] => ADP [cytosol] + Fe3+ [cytosol] + H+ [cytosol] + phosphate [cytosol]. iron (III) transport via ABC system, periplasmatic (EC 3.6.3.30), no gene assigned.
- Fe3+ [periplasm] => Fe3+ [cytosol]. iron III transport, periplasmatic, no gene assigned.
- Ferrichrome [extracellular space] <=> Ferrichrome [periplasm]. Ferrichrome diffusion extracellular to periplasm, no gene assigned.
- ATP [cytosol] + Ferrichrome [periplasm] + H2O [cytosol] => ADP [cytosol] + Ferrichrome [cytosol] + H+ [cytosol] + phosphate [cytosol]. Ferrichrome transport via ABC module, periplasmatic (EC 3.6.3.34), no gene assigned.
- Formate [extracellular space] <=> Formate [periplasm]. Formate diffusion extracellular to periplasm, no gene assigned.
- Formate [periplasm] <=> Formate [cytosol]. formate transport via diffusion, periplasmatic, no gene assigned.
- D-Fructose [extracellular space] <=> D-Fructose [periplasm]. D-Fructose diffusion extracellular to periplasm, no gene assigned.
- D-Fructose [periplasm] + Phosphoenolpyruvate [cytosol] => D-Fructose 1-phosphate [cytosol] + Pyruvate [cytosol]. D-fructose transport via PEP:Pyr PTS, periplasmatic, no gene assigned.
- L-Fucose 1-phosphate [extracellular space] <=> L-Fucose 1-phosphate [periplasm]. L-Fucose 1-phosphate diffusion extracellular to periplasm, no gene assigned.
- L-Fucose 1-phosphate [periplasm] + 2 phosphate [cytosol] <=> L-Fucose 1-phosphate [cytosol] + 2 phosphate [periplasm]. Fucose 1-phosphate transport via phosphate antiport, periplasmatic, no gene assigned.
- Fumarate [extracellular space] <=> Fumarate [periplasm]. Fumarate diffusion extracellular to periplasm, no gene assigned.
- Fumarate [periplasm] + H+ [periplasm] <=> Fumarate [cytosol] + H+ [cytosol]. fumarate reversible transport via symport, periplasmatic, no gene assigned.
- fluvstatin-glucuronide [extracellular space] <=> fluvstatin-glucuronide [periplasm]. fluvstatin-glucuronide diffusion extracellular to periplasm, no gene assigned.
- fluvstatin-glucuronide [periplasm] + H+ [periplasm] => fluvstatin-glucuronide [cytosol] + H+ [cytosol]. Glucuronate transport in via proton symport fluvstatin-glucuronide, periplasmatic, no gene assigned.
- des-isopropyl-dihydro-fluvastatin-tetranor-glucuronide [extracellular space] <=> des-isopropyl-dihydro-fluvastatin-tetranor-glucuronide [periplasm]. des-isopropyl-dihydro-fluvastatin-tetranor-glucuronide diffusion extracellular to periplasm, no gene assigned.
- des-isopropyl-dihydro-fluvastatin-tetranor-glucuronide [periplasm] + H+ [periplasm] => des-isopropyl-dihydro-fluvastatin-tetranor-glucuronide [cytosol] + H+ [cytosol]. Glucuronate transport in via proton symport des-isopropyl-dihydro-fluvastatin-tetranor-glucuronide, periplasmatic, no gene assigned.
- des-isopropyl-dihydro-fluvastatin-tetranor [cytosol] => des-isopropyl-dihydro-fluvastatin-tetranor [periplasm]. beta-glucuronidase reaction product export des-isopropyl-dihydro-fluvastatin-tetranor, periplasmatic, no gene assigned.
- des-isopropyl-dihydro-fluvastatin-tetranor [extracellular space] <=> des-isopropyl-dihydro-fluvastatin-tetranor [periplasm]. des-isopropyl-dihydro-fluvastatin-tetranor diffusion extracellular to periplasm, no gene assigned.
- fluvastatin [cytosol] => fluvastatin [periplasm]. beta-glucuronidase reaction product export fluvastatin, periplasmatic, no gene assigned.
- fluvastatin [extracellular space] <=> fluvastatin [periplasm]. fluvastatin diffusion extracellular to periplasm, no gene assigned.
- D-Glucose 6-phosphate [extracellular space] <=> D-Glucose 6-phosphate [periplasm]. D-Glucose 6-phosphate diffusion extracellular to periplasm, no gene assigned.
- D-Glucose 6-phosphate [periplasm] + 2 phosphate [cytosol] => D-Glucose 6-phosphate [cytosol] + 2 phosphate [periplasm]. Glucose-6-phosphate transport via phosphate antiport, periplasmatic, no gene assigned.
- D-Galactonate [extracellular space] <=> D-Galactonate [periplasm]. D-Galactonate diffusion extracellular to periplasm, no gene assigned.
- D-Galactonate [periplasm] + H+ [periplasm] <=> D-Galactonate [cytosol] + H+ [cytosol]. D-galactonate transport via proton symport, reversible, periplasmatic, no gene assigned.
- D-Galactarate [extracellular space] <=> D-Galactarate [periplasm]. D-Galactarate diffusion extracellular to periplasm, no gene assigned.
- D-Galactarate [periplasm] + H+ [periplasm] <=> D-Galactarate [cytosol] + H+ [cytosol]. galactarate transport in via proton symport, periplasmatic, no gene assigned.
- galactitol [extracellular space] <=> galactitol [periplasm]. galactitol diffusion extracellular to periplasm, no gene assigned.
- galactitol [periplasm] + Phosphoenolpyruvate [cytosol] => Galactitol 1-phosphate [cytosol] + Pyruvate [cytosol]. Galactitol transport via PEP:Pyr PTS, periplasmatic, no gene assigned.
- D-Galacturonate [cytosol] + H+ [cytosol] <=> D-Galacturonate [periplasm] + H+ [periplasm]. galacturonate transport in via proton symport, periplasmatic, no gene assigned.
- D-Galacturonate [extracellular space] <=> D-Galacturonate [periplasm]. D-Galacturonate diffusion extracellular to periplasm, no gene assigned.
- D-Galactose [extracellular space] <=> D-Galactose [periplasm]. D-Galactose diffusion extracellular to periplasm, no gene assigned.
- ATP [cytosol] + D-Galactose [periplasm] + H2O [cytosol] => ADP [cytosol] + D-Galactose [cytosol] + H+ [cytosol] + phosphate [cytosol]. D-galactose transport via ABC system, periplasmatic (EC 3.6.3.17), no gene assigned.
- D-Galactose [periplasm] <=> D-Galactose [cytosol]. Galactose Transport (Uniport), periplasmatic, no gene assigned.
- D-Galactose [periplasm] + 2 H+ [periplasm] => D-Galactose [cytosol] + 2 H+ [cytosol]. D-Galactose Transport via Proton Symport, periplasmatic, no gene assigned.
- D-Glucosamine [extracellular space] <=> D-Glucosamine [periplasm]. D-Glucosamine diffusion extracellular to periplasm, no gene assigned.
- D-Glucosamine [periplasm] + Phosphoenolpyruvate [cytosol] => D-Glucosamine 6-phosphate [cytosol] + Pyruvate [cytosol]. D-glucosamine transport via PEP:Pyr PTS, periplasmatic, no gene assigned.
- gamma-butyrobetaine [cytosol] => gamma-butyrobetaine [periplasm]. gamma-butyrobetaine transport, periplasmatic, no gene assigned.
- glycolaldehyde [extracellular space] <=> glycolaldehyde [periplasm]. glycolaldehyde diffusion extracellular to periplasm, no gene assigned.
- glycolaldehyde [periplasm] <=> glycolaldehyde [cytosol]. Glycoaldehydye reversible transport, periplasmatic, no gene assigned.
- glucuronide-conjugate of 3-methoxy-acetaminophen [extracellular space] <=> glucuronide-conjugate of 3-methoxy-acetaminophen [periplasm]. glucuronide-conjugate of 3-methoxy-acetaminophen diffusion extracellular to periplasm, no gene assigned.
- glucuronide-conjugate of 3-methoxy-acetaminophen [periplasm] + H+ [periplasm] => glucuronide-conjugate of 3-methoxy-acetaminophen [cytosol] + H+ [cytosol]. Glucuronate transport in via proton symport glucuronide-conjugate of 3-methoxy-acetaminophen, periplasmatic, no gene assigned.
- D-gluconate [extracellular space] <=> D-gluconate [periplasm]. D-gluconate diffusion extracellular to periplasm, no gene assigned.
- D-gluconate [periplasm] + H+ [periplasm] <=> D-gluconate [cytosol] + H+ [cytosol]. D-gluconate transport via proton symport, reversible, periplasmatic, no gene assigned.
- D-glucarate(2-) [extracellular space] <=> D-glucarate(2-) [periplasm]. D-glucarate(2-) diffusion extracellular to periplasm, no gene assigned.
- D-glucarate(2-) [periplasm] + H+ [periplasm] <=> D-glucarate(2-) [cytosol] + H+ [cytosol]. glucarate transport in via proton symport, periplasmatic, no gene assigned.
- D-glucuronate [extracellular space] <=> D-glucuronate [periplasm]. D-glucuronate diffusion extracellular to periplasm, no gene assigned.
- D-glucuronate [periplasm] + H+ [periplasm] <=> D-glucuronate [cytosol] + H+ [cytosol]. glucuronate transport in via proton symport, periplasmatic, no gene assigned.
- D-glucose [extracellular space] <=> D-glucose [periplasm]. D-glucose diffusion extracellular to periplasm, no gene assigned.
- ATP [cytosol] + D-glucose [periplasm] + H2O [cytosol] => ADP [cytosol] + D-glucose [cytosol] + H+ [cytosol] + phosphate [cytosol]. D-glucose transport via ABC system, periplasmatic (EC 3.6.3.17), no gene assigned.
- D-glucose [periplasm] + Phosphoenolpyruvate [cytosol] => D-Glucose 6-phosphate [cytosol] + Pyruvate [cytosol]. D-glucose transport via PEP:Pyr PTS, periplasmatic, no gene assigned.
- L-glutamine [extracellular space] <=> L-glutamine [periplasm]. L-glutamine diffusion extracellular to periplasm, no gene assigned.
- ATP [cytosol] + L-glutamine [periplasm] + H2O [cytosol] => ADP [cytosol] + L-glutamine [cytosol] + H+ [cytosol] + phosphate [cytosol]. L-glutamine transport via ABC system, periplasmatic (EC 3.6.3.21), no gene assigned.
- Galantamine Glucuronide [extracellular space] <=> Galantamine Glucuronide [periplasm]. Galantamine Glucuronide diffusion extracellular to periplasm, no gene assigned.
- Galantamine Glucuronide [periplasm] + H+ [periplasm] => Galantamine Glucuronide [cytosol] + H+ [cytosol]. Glucuronate transport in via proton symport Galantamine Glucuronide, periplasmatic, no gene assigned.
- Galantamine [cytosol] => Galantamine [periplasm]. beta-glucuronidase reaction product export Galantamine, periplasmatic, no gene assigned.
- Galantamine [extracellular space] <=> Galantamine [periplasm]. Galantamine diffusion extracellular to periplasm, no gene assigned.
- L-glutamate [extracellular space] <=> L-glutamate [periplasm]. L-glutamate diffusion extracellular to periplasm, no gene assigned.
- ATP [cytosol] + L-glutamate [periplasm] + H2O [cytosol] => ADP [cytosol] + L-glutamate [cytosol] + H+ [cytosol] + phosphate [cytosol]. L-glutamate transport via ABC system, periplasmatic (EC 3.6.3.21), no gene assigned.